1203465.3 (emmamglass/ProbioticsAndWomensHealth): Arginine and proline metabolism
Organism: Bacteroides timonensis AP1
26 reactions and 24 genes.
The model file names no subsystems; reactions are grouped by the subsystem or pathway that their identifiers have in BiGG, VMH, KEGG or MetaCyc, so a group may be only a fragment of its pathway.
Identifiers like bis:DXK01_006590 are KEGG genes, often of other species, which seem to stand in for this genome's matching genes.

1. L-erythro-4-Hydroxyglutamate:NAD+ oxidoreductase (rxn03424_c), EC 1.5.1.12, 1.5.99.8
   4-Hydroxy-L-glutamate + NADH + 2 H+ ⇌ L-4-Hydroxyglutamatesemialdehyde + H2O + NAD  (cytosol)
   Genes: bis:DXK01_006590

2. Creatinine amidohydrolase (rxn01374_c), EC 3.5.2.10
   Creatinine + H2O ⇌ Creatine  (cytosol)
   Genes: bcel:BcellWH2_00689

3. 1-pyrroline-5-carboxylate reductase (rxn38909_c), EC 1.5.1.2
   L-Proline + NADP ⇌ NADPH + 2 H+ + 1-Pyrroline-5-carboxylate  (cytosol)
   Genes: bcel:BcellWH2_02108

4. 1-pyrroline-5-carboxylate reductase (rxn38910_c), EC 1.5.1.2
   NAD + L-Proline ⇌ NADH + 2 H+ + 1-Pyrroline-5-carboxylate  (cytosol)
   Genes: bcel:BcellWH2_02108

5. HPROa (rxn30397_c), EC 1.5.1.2
   trans-4-Hydroxy-L-proline + NAD ⇌ 3-Hydroxy-L-1-pyrroline-5-carboxylate + NADH + 2 H+  (cytosol)
   Genes: bcel:BcellWH2_02108

6. L-hydroxyproline dehydrogenase (NADP) (rxn30398_c), EC 1.5.1.2
   NADP + trans-4-Hydroxy-L-proline ⇌ NADPH + 2 H+ + 3-Hydroxy-L-1-pyrroline-5-carboxylate  (cytosol)
   Genes: bcel:BcellWH2_02108

7. L-erythro-4-Hydroxyglutamate:2-oxoglutarate aminotransferase (rxn32253_c), EC 2.6.1.1, 2.6.1.23
   (2S,4R)-2-amino-4-hydroxypentanedioate + 2-Oxoglutarate ⇌ (2R)-2-hydroxy-4-oxopentanedioate + L-Glutamate  (cytosol)
   Genes: bis:DXK01_014800 or bcel:BcellWH2_01946 or tta:Theth_1270

8. L-Glutamate 5-semialdehyde:NAD+ oxidoreductase (rxn33820_c), EC 1.2.1.88, 1.5.1.12
   L-Glutamate5-semialdehyde + H2O + NAD ⇌ NADH + L-Glutamate + 2 H+  (cytosol)
   Genes: bis:DXK01_006590

9. ATP-L-glutamate 5-phosphotransferase (rxn38123_c), EC 2.7.2.11
   ATP + L-Glutamate ⇌ L-Glutamyl 5-phosphate + ADP  (cytosol)
   Genes: bcel:BcellWH2_02156

10. Glutamate-5-Semialdehyde Dehydrogenase, Glyoxysome (rxn34567_c), EC 1.2.1.41
   NADPH + H+ + L-Glutamyl 5-phosphate → NADP + Phosphate + L-Glutamate5-semialdehyde  (cytosol)
   Genes: bcel:BcellWH2_02176

11. Amino-Acid N-Acetyltransferase (rxn33610_c), EC 2.3.1.1
   Acetyl-CoA + L-Glutamate → N-Acetyl-L-glutamate + CoA + H+  (cytosol)
   Genes: esr:ES1_08980 or drs:DEHRE_06045

12. ACETYLGLUTKIN-RXN (rxn30332_c), EC 2.7.2.8
   ATP + N-Acetyl-L-glutamate ⇌ ADP + n-acetylglutamyl-phosphate  (cytosol)
   Genes: bcel:BcellWH2_02444

13. N-Acetyl-G-Glutamyl-Phosphate Reductase, Irreversible, Mitochondrial (rxn30339_c), EC 1.2.1.38
   n-acetylglutamyl-phosphate + NADPH + H+ ⇌ 2-Acetamido-5-oxopentanoate + NADP + Phosphate  (cytosol)
   Genes: bcel:BcellWH2_02106

14. 2-N-acetyl-L-ornithine:2-oxoglutarate 5-aminotransferase (rxn30089_c), EC 2.6.1.11
   2-Oxoglutarate + N-Acetylornithine ⇌ L-Glutamate + 2-Acetamido-5-oxopentanoate  (cytosol)
   Genes: bcel:BcellWH2_02107

15. 4-Guanidinobutanamide amidohydrolase (rxn38142_c), EC 3.5.1.4
   4-Guanidinobutanamide + H2O → 4-Guanidinobutanoate + NH3  (cytosol)
   Genes: lagg:B0E33_10030 or vei:Veis_0353

16. ARGINASE-RXN (rxn31988_c), EC 3.5.3.1
   L-Arginine + H2O ⇌ Ornithine + Urea  (cytosol)
   Genes: bcel:BcellWH2_04767

17. 2-N-acetyl-L-ornithine amidohydrolase (rxn30596_c), EC 3.5.1.14, 3.5.1.16
   N-Acetylornithine + H2O ⇌ Acetate + Ornithine  (cytosol)
   Genes: bis:DXK01_003050

18. N-acetyl-L-citrulline amidohydrolase (rxn28377_c), EC 3.5.1.16
   N-Acetyl-L-citrulline + H2O ⇌ Acetate + Citrulline  (cytosol)
   Genes: bis:DXK01_003050

19. Creatinine iminohydrolase (rxn02090_c), EC 3.5.4.1, 3.5.4.21
   H2O + H+ + Creatinine ⇌ N-Methylhydantoin + NH3  (cytosol)
   Genes: loki:Lokiarch_40350

20. ARGDC (rxn35371_c), EC 4.1.1.19
   L-Arginine + H+ ⇌ CO2 + Agmatine  (cytosol)
   Genes: bcel:BcellWH2_02445

21. AGMATINE-DEIMINASE-RXN (rxn30602_c), EC 3.5.3.12
   Agmatine + H2O → N-Carbamoylputrescine + NH3  (cytosol)
   Genes: bhf:C3V43_03630

22. N-Carbamoylputrescine amidohydrolase (rxn00853_c), EC 3.5.1.53
   N-Carbamoylputrescine + H2O + 2 H+ → CO2 + NH3 + Putrescine  (cytosol)
   Genes: bcel:BcellWH2_05381

23. Acetyl-Coa:Putrescine N-Acetyltransferase (rxn00855_c), EC 2.3.1.57
   Putrescine + Acetyl-CoA → N-Acetylputrescine + CoA + H+  (cytosol)
   Genes: bcel:BcellWH2_00451

24. carbamoyl-phosphate:N2-succinyl-L-ornithine carbamoyltransferase (rxn14372_c), EC 2.1.3.11
   N2-Succinyl-L-ornithine + Carbamoylphosphate → N-Succinyl-L-citrulline + Phosphate + H+  (cytosol)
   Genes: bcel:BcellWH2_02177

25. carboxyspermidine carboxy-lyase (spermidine-forming) (rxn15949_c), EC 4.1.1.-, 4.1.1.96
   (2S)-2-amino-5-[(3-aminopropyl)amino]pentanoate + H+ → Spermidine + CO2  (cytosol)
   Genes: bcel:BcellWH2_00463

26. carboxynorspermidine carboxy-lyase (norspermidine-forming) (rxn15950_c), EC 4.1.1.-, 4.1.1.96
   (2S)-2-amino-4-[(3-aminopropyl)amino]butanoate + H+ → Bis(3-aminopropyl)amine + CO2  (cytosol)
   Genes: bcel:BcellWH2_00463

Genes: bis:DXK01_006590, bcel:BcellWH2_02156, bcel:BcellWH2_02106, bhf:C3V43_03630, bcel:BcellWH2_02176, bcel:BcellWH2_00689, bcel:BcellWH2_02108, bis:DXK01_014800, bcel:BcellWH2_01946, tta:Theth_1270, lagg:B0E33_10030, vei:Veis_0353, bcel:BcellWH2_04767, esr:ES1_08980, drs:DEHRE_06045, bcel:BcellWH2_00451, loki:Lokiarch_40350, bis:DXK01_003050, bcel:BcellWH2_05381, bcel:BcellWH2_02445, bcel:BcellWH2_02177, bcel:BcellWH2_02444, bcel:BcellWH2_00463, bcel:BcellWH2_02107